Pathway: Metabolic pathways - Corynebacterium pseudotuberculosis FRC41 (part 2 of 5)
KEGG pathway cpu01100
Organism: Corynebacterium pseudotuberculosis FRC41 (Prokaryotes > Bacteria > Actinomycetota > Corynebacterium)
Derived from the reference map by orthology, which does not show that the pathway is active here.

## Heme biosynthesis, bacteria, glutamyl-tRNA => coproporphyrin III => heme (module M00926, complete in this genome)
5) Hydroxymethylbilane <=> Uroporphyrinogen III. Hydroxymethylbilane <=> Uroporphyrinogen III + H2O (R03165, EC 4.2.1.75). Catalysed by uroporphyrinogen III methyltransferase / synthase: CPFRC_01405.
6) Uroporphyrinogen III <=> Coproporphyrinogen III. Uroporphyrinogen III <=> Coproporphyrinogen III + 4 CO2 (R03197, EC 4.1.1.37). Catalysed by uroporphyrinogen decarboxylase: hemE (CPFRC_01425).
7) Coproporphyrinogen III <=> Coproporphyrin III. Coproporphyrinogen III + 3 Oxygen <=> Coproporphyrin III + 3 Hydrogen peroxide (R04178, EC 1.3.3.15). Catalysed by protoporphyrinogen/coproporphyrinogen III oxidase: CPFRC_01430.
8) Coproporphyrin III <=> Fe-coproporphyrin III. Fe-coproporphyrin III + 2 H+ <=> Coproporphyrin III + Fe2+ (R11329, EC 4.99.1.9). Catalysed by protoporphyrin/coproporphyrin ferrochelatase: CPFRC_05420.
9) Fe-coproporphyrin III <=> Heme. Fe-coproporphyrin III + 2 Hydrogen peroxide <=> Heme + 2 CO2 + 4 H2O (R11522, EC 1.3.98.5). Catalysed by hydrogen peroxide-dependent heme synthase: CPFRC_06045.

## Deoxyribonucleotide biosynthesis, ADP/GDP/CDP/UDP => dATP/dGTP/dCTP/dUTP (module M00053, complete in this genome)
1) ADP <=> dADP. dADP + Thioredoxin disulfide + H2O <=> Thioredoxin + ADP (R02017, EC 1.17.4.1). Catalysed by ribonucleoside-diphosphate reductase alpha chain: nrdE (CPFRC_08430); ribonucleoside-diphosphate reductase beta chain: nrdF (CPFRC_08420), nrdF (CPFRC_08740).
2) dADP <=> dATP. ATP + dADP <=> ADP + dATP (R01137, EC 2.7.4.6). Catalysed by nucleoside-diphosphate kinase: CPFRC_08005.
3) New starting compound: GDP <=> dGDP. dGDP + Thioredoxin disulfide + H2O <=> GDP + Thioredoxin (R02019, EC 1.17.4.1). Catalysed by ribonucleoside-diphosphate reductase alpha chain: nrdE; ribonucleoside-diphosphate reductase beta chain: nrdF.
4) dGDP <=> dGTP. ATP + dGDP <=> ADP + dGTP (R01857, EC 2.7.4.6). Catalysed by nucleoside-diphosphate kinase: CPFRC_08005.
5) New starting compound: CDP <=> dCDP. dCDP + Thioredoxin disulfide + H2O <=> Thioredoxin + CDP (R02024, EC 1.17.4.1). Catalysed by ribonucleoside-diphosphate reductase alpha chain: nrdE; ribonucleoside-diphosphate reductase beta chain: nrdF.
6) dCDP <=> dCTP. ATP + dCDP <=> ADP + dCTP (R02326, EC 2.7.4.6). Catalysed by nucleoside-diphosphate kinase: CPFRC_08005.
7) New starting compound: UDP <=> dUDP. dUDP + Thioredoxin disulfide + H2O <=> Thioredoxin + UDP (R02018, EC 1.17.4.1). Catalysed by ribonucleoside-diphosphate reductase alpha chain: nrdE; ribonucleoside-diphosphate reductase beta chain: nrdF.
8) dUDP <=> dUTP. ATP + dUDP <=> ADP + dUTP (R02331, EC 2.7.4.6). Catalysed by nucleoside-diphosphate kinase: CPFRC_08005.

## Shikimate pathway, phosphoenolpyruvate + erythrose-4P => chorismate (module M00022, complete in this genome)
1) Phosphoenolpyruvate + D-Erythrose 4-phosphate <=> 2-Dehydro-3-deoxy-D-arabino-heptonate 7-phosphate. Phosphoenolpyruvate + D-Erythrose 4-phosphate + H2O <=> 2-Dehydro-3-deoxy-D-arabino-heptonate 7-phosphate + Orthophosphate (R01826, EC 2.5.1.54). Catalysed by 3-deoxy-7-phosphoheptulonate synthase: CPFRC_07120.
2) 2-Dehydro-3-deoxy-D-arabino-heptonate 7-phosphate <=> 3-Dehydroquinate. 2-Dehydro-3-deoxy-D-arabino-heptonate 7-phosphate <=> 3-Dehydroquinate + Orthophosphate (R03083, EC 4.2.3.4). Catalysed by 3-dehydroquinate synthase: CPFRC_05755.
3) 3-Dehydroquinate <=> 3-Dehydroshikimate. 3-Dehydroquinate <=> 3-Dehydroshikimate + H2O (R03084, EC 4.2.1.10). Catalysed by 3-dehydroquinate dehydratase II: aroQ (CPFRC_05750).
4) 3-Dehydroshikimate <=> Shikimate. Shikimate + NADP+ <=> 3-Dehydroshikimate + NADPH + H+ (R02413, EC 1.1.1.25). Catalysed by shikimate dehydrogenase: CPFRC_04025.
5) Shikimate <=> Shikimate 3-phosphate. ATP + Shikimate <=> ADP + Shikimate 3-phosphate (R02412, EC 2.7.1.71). Catalysed by shikimate kinase: CPFRC_05760.
6) Shikimate 3-phosphate <=> 5-O-(1-Carboxyvinyl)-3-phosphoshikimate. Phosphoenolpyruvate + Shikimate 3-phosphate <=> Orthophosphate + 5-O-(1-Carboxyvinyl)-3-phosphoshikimate (R03460, EC 2.5.1.19). Catalysed by 3-phosphoshikimate 1-carboxyvinyltransferase: aroA (CPFRC_02655).
7) 5-O-(1-Carboxyvinyl)-3-phosphoshikimate <=> Chorismate. 5-O-(1-Carboxyvinyl)-3-phosphoshikimate <=> Chorismate + Orthophosphate (R01714, EC 4.2.3.5). Catalysed by chorismate synthase: aroC (CPFRC_05765).

## Pyrimidine deoxyribonucleotide biosynthesis, UDP => dTTP (module M00938, complete in this genome)
1) UDP <=> dUDP. Reaction R02018 (nrdE, nrdF), as in step 7 of module M00053.
2) dUDP <=> dUTP. Reaction R02331 (CPFRC_08005), as in step 8 of module M00053.
3) dUTP <=> dUMP. dUTP + H2O <=> dUMP + Diphosphate (R02100, EC 3.6.1.23). Catalysed by dUTP diphosphatase: CPFRC_06080.
4) dUMP <=> dTMP. dUMP + 5,10-Methylenetetrahydrofolate <=> Dihydrofolate + dTMP (R02101, EC 2.1.1.45). Catalysed by thymidylate synthase: CPFRC_03185. Alternatively: 5,10-Methylenetetrahydrofolate + dUMP + NADPH + H+ <=> Tetrahydrofolate + dTMP + NADP+ (R06613, EC 2.1.1.148). Catalysed by thymidylate synthase (FAD): CPFRC_06395.
5) dTMP <=> dTDP. ATP + dTMP <=> ADP + dTDP (R02094, EC 2.7.4.9). Catalysed by dTMP kinase: CPFRC_02590.
6) dTDP <=> dTTP. ATP + dTDP <=> ADP + dTTP (R02093, EC 2.7.4.6). Catalysed by nucleoside-diphosphate kinase: CPFRC_08005.

## UDP-MurNAc biosynthesis, Fru-6P => UDP-MurNAc (module M00995, complete in this genome)
1) D-Fructose 6-phosphate <=> D-Glucosamine 6-phosphate. L-Glutamine + D-Fructose 6-phosphate <=> L-Glutamate + D-Glucosamine 6-phosphate (R00768, EC 2.6.1.16). Catalysed by glutamine---fructose-6-phosphate transaminase (isomerizing): glmS (CPFRC_07610).
2) D-Glucosamine 6-phosphate <=> alpha-D-Glucosamine 1-phosphate. alpha-D-Glucosamine 1-phosphate <=> D-Glucosamine 6-phosphate (R02060, EC 5.4.2.10). Catalysed by phosphoglucosamine mutase: CPFRC_02065.
3) alpha-D-Glucosamine 1-phosphate <=> N-Acetyl-alpha-D-glucosamine 1-phosphate. Acetyl-CoA + alpha-D-Glucosamine 1-phosphate <=> CoA + N-Acetyl-alpha-D-glucosamine 1-phosphate (R05332, EC 2.3.1.157). Catalysed by bifunctional UDP-N-acetylglucosamine pyrophosphorylase / glucosamine-1-phosphate N-acetyltransferase: glmU (CPFRC_03545).
4) N-Acetyl-alpha-D-glucosamine 1-phosphate <=> UDP-N-acetyl-alpha-D-glucosamine. UTP + N-Acetyl-alpha-D-glucosamine 1-phosphate <=> Diphosphate + UDP-N-acetyl-alpha-D-glucosamine (R00416, EC 2.7.7.23). Catalysed by bifunctional UDP-N-acetylglucosamine pyrophosphorylase / glucosamine-1-phosphate N-acetyltransferase: glmU.
5) UDP-N-acetyl-alpha-D-glucosamine <=> UDP-N-acetyl-3-(1-carboxyvinyl)-D-glucosamine. Phosphoenolpyruvate + UDP-N-acetyl-alpha-D-glucosamine <=> UDP-N-acetyl-3-(1-carboxyvinyl)-D-glucosamine + Orthophosphate (R00660, EC 2.5.1.7). Catalysed by UDP-N-acetylglucosamine 1-carboxyvinyltransferase: murA (CPFRC_08560).
6) UDP-N-acetyl-3-(1-carboxyvinyl)-D-glucosamine <=> UDP-N-acetylmuramate. UDP-N-acetylmuramate + NAD+ <=> UDP-N-acetyl-3-(1-carboxyvinyl)-D-glucosamine + NADH + H+ (R03191, EC 1.3.1.98). Catalysed by UDP-N-acetylmuramate dehydrogenase: CPFRC_01310. Alternatively: UDP-N-acetylmuramate + NADP+ <=> UDP-N-acetyl-3-(1-carboxyvinyl)-D-glucosamine + NADPH + H+ (R03192, EC 1.3.1.98). Catalysed by UDP-N-acetylmuramate dehydrogenase: CPFRC_01310.

## Tryptophan biosynthesis, chorismate => tryptophan (module M00023, complete in this genome)
1) Chorismate <=> Anthranilate. Chorismate + Ammonia <=> Anthranilate + Pyruvate + H2O (R00985, EC 4.1.3.27). Catalysed by anthranilate synthase component I: CPFRC_10520; anthranilate synthase component II: CPFRC_10525. Alternatively: Chorismate + L-Glutamine <=> Anthranilate + Pyruvate + L-Glutamate (R00986, EC 4.1.3.27). Catalysed by anthranilate synthase component I: CPFRC_10520; anthranilate synthase component II: CPFRC_10525.
2) Anthranilate <=> N-(5-Phospho-D-ribosyl)anthranilate. N-(5-Phospho-D-ribosyl)anthranilate + Diphosphate <=> Anthranilate + 5-Phospho-alpha-D-ribose 1-diphosphate (R01073, EC 2.4.2.18). Catalysed by anthranilate phosphoribosyltransferase: trpD (CPFRC_10530).
3) N-(5-Phospho-D-ribosyl)anthranilate <=> 1-(2-Carboxyphenylamino)-1-deoxy-D-ribulose 5-phosphate (R03509, EC 5.3.1.24). Catalysed by indole-3-glycerol phosphate synthase / phosphoribosylanthranilate isomerase: trpCF (CPFRC_10535); phosphoribosyl isomerase A: priA.
4) 1-(2-Carboxyphenylamino)-1-deoxy-D-ribulose 5-phosphate <=> Indoleglycerol phosphate. 1-(2-Carboxyphenylamino)-1-deoxy-D-ribulose 5-phosphate <=> Indoleglycerol phosphate + CO2 + H2O (R03508, EC 4.1.1.48). Catalysed by indole-3-glycerol phosphate synthase: trpC (CPFRC_06815); indole-3-glycerol phosphate synthase / phosphoribosylanthranilate isomerase: trpCF.
5) Indoleglycerol phosphate <=> L-Tryptophan. L-Serine + Indoleglycerol phosphate <=> L-Tryptophan + D-Glyceraldehyde 3-phosphate + H2O (R02722, EC 4.2.1.20). Catalysed by tryptophan synthase alpha chain: trpA (CPFRC_10545); tryptophan synthase beta chain: trpB (CPFRC_10540).

## Threonine biosynthesis, aspartate => homoserine => threonine (module M00018, complete in this genome)
1) L-Aspartate <=> 4-Phospho-L-aspartate. ATP + L-Aspartate <=> ADP + 4-Phospho-L-aspartate (R00480, EC 2.7.2.4). Catalysed by aspartate kinase: CPFRC_00880.
2) 4-Phospho-L-aspartate <=> L-Aspartate 4-semialdehyde. L-Aspartate 4-semialdehyde + Orthophosphate + NADP+ <=> 4-Phospho-L-aspartate + NADPH + H+ (R02291, EC 1.2.1.11). Catalysed by aspartate-semialdehyde dehydrogenase: CPFRC_00890.
3) L-Aspartate 4-semialdehyde <=> L-Homoserine. L-Homoserine + NAD+ <=> L-Aspartate 4-semialdehyde + NADH + H+ (R01773, EC 1.1.1.3). Catalysed by homoserine dehydrogenase: CPFRC_04190. Alternatively: L-Homoserine + NADP+ <=> L-Aspartate 4-semialdehyde + NADPH + H+ (R01775, EC 1.1.1.3). Catalysed by homoserine dehydrogenase: CPFRC_04190.
4) L-Homoserine <=> O-Phospho-L-homoserine. ATP + L-Homoserine <=> ADP + O-Phospho-L-homoserine (R01771, EC 2.7.1.39). Catalysed by homoserine kinase: CPFRC_04195.
5) O-Phospho-L-homoserine <=> L-Threonine. O-Phospho-L-homoserine + H2O <=> L-Threonine + Orthophosphate (R01466, EC 4.2.3.1). Catalysed by threonine synthase: CPFRC_07440.

## Mycolic acid biosynthesis, meromycolic acid + alpha-carboxyacyl-CoA + trehalose => TMM => TDM/mAGP/GMM (module M00887, complete in this genome)
1) Very-long-chain acyl-CoA <=> Very-long-chain alpha-carboxyacyl-CoA. ATP + Very-long-chain acyl-CoA + HCO3- <=> ADP + Orthophosphate + Very-long-chain alpha-carboxyacyl-CoA (R13256, EC 6.4.1.-). Catalysed by acetyl-CoA/propionyl-CoA/long-chain acyl-CoA carboxylase, biotin carboxylase, biotin carboxyl carrier protein: CPFRC_02420; long-chain acyl-CoA carboxylase carboxyl transferase subunit: CPFRC_09870; propionyl-CoA/long-chain acyl-CoA carboxylase carboxyl transferase subunit: CPFRC_02465, CPFRC_02470; acyl-CoA carboxylase epsilon subunit: CPFRC_02460.
2) New starting compound: Meromycolic acid <=> Meromycoloyl-[acp Pks13]. ATP + Meromycolic acid + Acyl-carrier protein <=> AMP + Diphosphate + Meromycoloyl-[acp Pks13] (R13274, EC 6.2.1.-). Catalysed by fatty acyl-AMP ligase FadD32: CPFRC_09880.
3) Meromycoloyl-[acp Pks13] + Very-long-chain alpha-carboxyacyl-CoA + alpha,alpha-Trehalose <=> Trehalose mycolic-beta-ketoester. Meromycoloyl-[acp] + Very-long-chain alpha-carboxyacyl-CoA + alpha,alpha-Trehalose <=> Trehalose mycolic-beta-ketoester + CoA + CO2 + Acyl-carrier protein (R13275). Catalysed by polyketide synthase 13: CPFRC_09875.
4) Trehalose mycolic-beta-ketoester <=> Trehalose monomycolate. Trehalose monomycolate + NADP+ <=> Trehalose mycolic-beta-ketoester + NADPH + H+ (R13276). Catalysed by mycolic acid reductase: CPFRC_08220.
5) Trehalose monomycolate <=> Trehalose dimycolate. 2 Trehalose monomycolate <=> alpha,alpha-Trehalose + Trehalose dimycolate (R13277, EC 2.3.1.122). Catalysed by diacylglycerol O-acyltransferase / trehalose O-mycolyltransferase / mycolyltransferase Ag85: CPFRC_08835, CPFRC_09905.
6) From the product of step 4: Trehalose monomycolate <=> mAGP. Trehalose monomycolate + AGP <=> alpha,alpha-Trehalose + mAGP (R13278, EC 2.3.1.-). Catalysed by diacylglycerol O-acyltransferase / trehalose O-mycolyltransferase / mycolyltransferase Ag85: CPFRC_08835, CPFRC_09905.
7) From the product of step 4: Trehalose monomycolate + D-Glucose <=> Glucose monomycolate. Trehalose monomycolate + D-Glucose <=> alpha,alpha-Trehalose + Glucose monomycolate (R13280, EC 2.3.1.-). Catalysed by diacylglycerol O-acyltransferase / trehalose O-mycolyltransferase / mycolyltransferase Ag85: CPFRC_08835, CPFRC_09905.

## Guanine ribonucleotide biosynthesis, IMP => GDP,GTP (module M00050, complete in this genome)
1) IMP <=> Xanthosine 5'-phosphate. IMP + NAD+ + H2O <=> Xanthosine 5'-phosphate + NADH + H+ (R01130, EC 1.1.1.205). Catalysed by IMP dehydrogenase: guaB (CPFRC_02155), CPFRC_02160.
2) Xanthosine 5'-phosphate <=> GMP. ATP + Xanthosine 5'-phosphate + Ammonia <=> AMP + Diphosphate + GMP (R01230, EC 6.3.5.2). Catalysed by GMP synthase (glutamine-hydrolysing): guaA (CPFRC_02170), CPFRC_05445. Alternatively: ATP + Xanthosine 5'-phosphate + L-Glutamine + H2O <=> AMP + Diphosphate + GMP + L-Glutamate (R01231, EC 6.3.5.2). Catalysed by GMP synthase (glutamine-hydrolysing): guaA, CPFRC_05445.
3) GMP <=> GDP. ATP + GMP <=> ADP + GDP (R00332, EC 2.7.4.8). Catalysed by guanylate kinase: CPFRC_05675.
4) GDP <=> GTP. ATP + GDP <=> ADP + GTP (R00330, EC 2.7.4.6). Catalysed by nucleoside-diphosphate kinase: CPFRC_08005.

## Coenzyme A biosynthesis, pantothenate => CoA (module M00120, complete in this genome)
1) Pantothenate <=> D-4'-Phosphopantothenate. ATP + Pantothenate <=> ADP + D-4'-Phosphopantothenate (R03018, EC 2.7.1.33). Catalysed by type I pantothenate kinase: CPFRC_03655.
2) D-4'-Phosphopantothenate <=> (R)-4'-Phosphopantothenoyl-L-cysteine. CTP + D-4'-Phosphopantothenate + L-Cysteine <=> CMP + Diphosphate + (R)-4'-Phosphopantothenoyl-L-cysteine (R04231, EC 6.3.2.5). Catalysed by phosphopantothenoylcysteine decarboxylase / phosphopantothenate---cysteine ligase: coaBC (CPFRC_05665).
3) (R)-4'-Phosphopantothenoyl-L-cysteine <=> Pantetheine 4'-phosphate. (R)-4'-Phosphopantothenoyl-L-cysteine <=> Pantetheine 4'-phosphate + CO2 (R03269, EC 4.1.1.36). Catalysed by phosphopantothenoylcysteine decarboxylase / phosphopantothenate---cysteine ligase: coaBC.
4) Pantetheine 4'-phosphate <=> Dephospho-CoA. ATP + Pantetheine 4'-phosphate <=> Diphosphate + Dephospho-CoA (R03035, EC 2.7.7.3). Catalysed by pantetheine-phosphate adenylyltransferase: coaD (CPFRC_04640).
5) Dephospho-CoA <=> CoA. ATP + Dephospho-CoA <=> ADP + CoA (R00130, EC 2.7.1.24). Catalysed by dephospho-CoA kinase: CPFRC_04700.

## Biotin biosynthesis, pimeloyl-ACP/CoA => biotin (module M00123, complete in this genome)
1) Pimeloyl-[acyl-carrier protein] <=> 8-Amino-7-oxononanoate. Pimeloyl-[acyl-carrier protein] + L-Alanine <=> 8-Amino-7-oxononanoate + Acyl-carrier protein + CO2 (R10124, EC 2.3.1.47). Catalysed by 8-amino-7-oxononanoate synthase: CPFRC_05950.
2) New starting compound: Pimeloyl-CoA <=> 8-Amino-7-oxononanoate. Pimeloyl-CoA + L-Alanine <=> 8-Amino-7-oxononanoate + CoA + CO2 (R03210, EC 2.3.1.47). Catalysed by 8-amino-7-oxononanoate synthase: CPFRC_05950.
3) 8-Amino-7-oxononanoate <=> 7,8-Diaminononanoate. S-Adenosyl-L-methionine + 8-Amino-7-oxononanoate <=> S-Adenosyl-4-methylthio-2-oxobutanoate + 7,8-Diaminononanoate (R03231, EC 2.6.1.62). Catalysed by adenosylmethionine---8-amino-7-oxononanoate aminotransferase: CPFRC_04910.
4) 7,8-Diaminononanoate <=> Dethiobiotin. ATP + 7,8-Diaminononanoate + CO2 <=> ADP + Orthophosphate + Dethiobiotin (R03182, EC 6.3.3.3). Catalysed by dethiobiotin synthetase: CPFRC_04900, bioD (CPFRC_04915).
5) Dethiobiotin <=> Biotin. Dethiobiotin + Sulfur donor + 2 S-Adenosyl-L-methionine + 2 e- + 2 H+ <=> Biotin + 2 L-Methionine + 2 5'-Deoxyadenosine (R01078, EC 2.8.1.6). Catalysed by biotin synthase: bioB (CPFRC_00310), bioB (CPFRC_04565).

## Galactofuranan biosynthesis, decaprenyl phosphate + UDP-GlcNAc (+ dTDP-Rha/UDP-Galf) => GL-5 (module M00888, complete in this genome)
1) Decaprenol phosphate + UDP-N-acetyl-D-glucosamine <=> GlcNAc-pyrophosphoryldecaprenol. UDP-N-acetyl-D-glucosamine + Decaprenol phosphate <=> UMP + GlcNAc-pyrophosphoryldecaprenol (R12075, EC 2.7.8.35). Catalysed by UDP-GlcNAc:undecaprenyl-phosphate/decaprenyl-phosphate GlcNAc-1-phosphate transferase: CPFRC_04230.
2) GlcNAc-pyrophosphoryldecaprenol + dTDP-L-rhamnose <=> Rhamnosyl-N-acetyl-glucosaminyl-decaprenyl diphosphate. dTDP-L-rhamnose + GlcNAc-pyrophosphoryldecaprenol <=> dTDP + Rhamnosyl-N-acetyl-glucosaminyl-decaprenyl diphosphate (R12077, EC 2.4.1.289). Catalysed by N-acetylglucosaminyl-diphospho-decaprenol L-rhamnosyltransferase: CPFRC_02530.
3) Rhamnosyl-N-acetyl-glucosaminyl-decaprenyl diphosphate + UDP-alpha-D-galactofuranose <=> Glycolipid 3. UDP-alpha-D-galactofuranose + Rhamnosyl-N-acetyl-glucosaminyl-decaprenyl diphosphate <=> UDP + Glycolipid 3 (R12078, EC 2.4.1.287). Catalysed by rhamnopyranosyl-N-acetylglucosaminyl-diphospho-decaprenol beta-1,3/1,4-galactofuranosyltransferase: CPFRC_00555.
4) Glycolipid 3 <=> Glycolipid 4. UDP-alpha-D-galactofuranose + Glycolipid 3 <=> UDP + Glycolipid 4 (R12079, EC 2.4.1.287). Catalysed by rhamnopyranosyl-N-acetylglucosaminyl-diphospho-decaprenol beta-1,3/1,4-galactofuranosyltransferase: CPFRC_00555.
5) Glycolipid 4 <=> Glycolipid 5. UDP-alpha-D-galactofuranose + Glycolipid 4 <=> UDP + Glycolipid 5 (R12080, EC 2.4.1.288). Catalysed by galactofuranosylgalactofuranosylrhamnosyl-N-acetylglucosaminyl-diphospho-decaprenol beta-1,5/1,6-galactofuranosyltransferase: CPFRC_09925.

## Adenine ribonucleotide biosynthesis, IMP => ADP,ATP (module M00049, complete in this genome)
1) IMP <=> N6-(1,2-Dicarboxyethyl)-AMP. GTP + IMP + L-Aspartate <=> GDP + Orthophosphate + N6-(1,2-Dicarboxyethyl)-AMP (R01135, EC 6.3.4.4). Catalysed by adenylosuccinate synthase: CPFRC_09360.
2) N6-(1,2-Dicarboxyethyl)-AMP <=> AMP. N6-(1,2-Dicarboxyethyl)-AMP <=> Fumarate + AMP (R01083, EC 4.3.2.2). Catalysed by adenylosuccinate lyase: CPFRC_08785.
3) AMP <=> ADP. ATP + AMP <=> 2 ADP (R00127, EC 2.7.4.3). Catalysed by adenylate kinase: CPFRC_01960.
4) ADP <=> ATP. ATP + NDP <=> ADP + Nucleoside triphosphate (R00331, EC 2.7.4.6). Catalysed by nucleoside-diphosphate kinase: CPFRC_08005.

## C1-unit interconversion, prokaryotes (module M00140, complete in this genome)
1) Tetrahydrofolate <=> 5,10-Methylenetetrahydrofolate. 5,10-Methylenetetrahydrofolate + Glycine + H2O <=> Tetrahydrofolate + L-Serine (R00945, EC 2.1.2.1). Catalysed by glycine hydroxymethyltransferase: CPFRC_03660.
2) 5,10-Methylenetetrahydrofolate <=> 5,10-Methenyltetrahydrofolate. 5,10-Methylenetetrahydrofolate + NADP+ <=> 5,10-Methenyltetrahydrofolate + NADPH (R01220, EC 1.5.1.5). Catalysed by methylenetetrahydrofolate dehydrogenase (NADP+) / methenyltetrahydrofolate cyclohydrolase: CPFRC_02265.
3) 5,10-Methenyltetrahydrofolate <=> 10-Formyltetrahydrofolate. 5,10-Methenyltetrahydrofolate + H2O <=> 10-Formyltetrahydrofolate + H+ (R01655, EC 3.5.4.9). Catalysed by methylenetetrahydrofolate dehydrogenase (NADP+) / methenyltetrahydrofolate cyclohydrolase: CPFRC_02265.
4) 10-Formyltetrahydrofolate <=> Tetrahydrofolate. Tetrahydrofolate + Formate + ATP <=> ADP + Orthophosphate + 10-Formyltetrahydrofolate (R00943, EC 6.3.4.3). Catalysed by formate--tetrahydrofolate ligase: CPFRC_05255.

## UDP-Glc biosynthesis, Glc => UDP-Glc (module M00549, complete in this genome)
1) alpha-D-Glucose <=> alpha-D-Glucose 6-phosphate. Reaction R01786 (CPFRC_07140, CPFRC_10415), as in step 1 of module M00001. Alternatively: Reaction R02189 (CPFRC_06100), as in step 1 of module M00001.
2) alpha-D-Glucose 6-phosphate <=> D-Glucose 1-phosphate. D-Glucose 1-phosphate <=> alpha-D-Glucose 6-phosphate (R00959, EC 5.4.2.2). Catalysed by phosphoglucomutase: CPFRC_08515.
3) D-Glucose 1-phosphate <=> UDP-glucose. UTP + D-Glucose 1-phosphate <=> Diphosphate + UDP-glucose (R00289, EC 2.7.7.9). Catalysed by UTP--glucose-1-phosphate uridylyltransferase: CPFRC_03360.

## Glycine cleavage system (module M00621, complete in this genome)
1) Glycine + Lipoylprotein <=> [Protein]-S8-aminomethyldihydrolipoyllysine + CO2 (R03425, EC 1.4.4.2). Catalysed by glycine cleavage system P protein (glycine dehydrogenase): gcvP (CPFRC_07240).
2) [Protein]-S8-aminomethyldihydrolipoyllysine + Tetrahydrofolate <=> Dihydrolipoylprotein + 5,10-Methylenetetrahydrofolate + Ammonia (R04125, EC 2.1.2.10). Catalysed by glycine cleavage system T protein (aminomethyltransferase): gcvT (CPFRC_07245).
3) Dihydrolipoylprotein <=> Lipoylprotein. Dihydrolipoylprotein + NAD+ <=> Lipoylprotein + NADH + H+ (R03815, EC 1.8.1.4). Catalysed by dihydrolipoyl dehydrogenase: lpdA.
4) From the substrate of step 2: Glycine + Tetrahydrofolate <=> Ammonia + 5,10-Methylenetetrahydrofolate. Glycine + Tetrahydrofolate + NAD+ <=> 5,10-Methylenetetrahydrofolate + Ammonia + CO2 + NADH + H+ (R01221, EC 1.4.1.27). Catalysed by glycine cleavage system P protein (glycine dehydrogenase): gcvP; dihydrolipoyl dehydrogenase: lpdA; glycine cleavage system T protein (aminomethyltransferase): gcvT; glycine cleavage system H protein: gcvH (CPFRC_07250).

## Galactose degradation, Leloir pathway, galactose => alpha-D-glucose-1P (module M00632, complete in this genome)
1) D-Galactose <=> alpha-D-Galactose (R10619, EC 5.1.3.3). Catalysed by aldose 1-epimerase: CPFRC_04050.
2) alpha-D-Galactose <=> alpha-D-Galactose 1-phosphate. ATP + alpha-D-Galactose <=> ADP + alpha-D-Galactose 1-phosphate (R01092, EC 2.7.1.6). Catalysed by galactokinase: galK (CPFRC_04070), CPFRC_07485.
3) alpha-D-Galactose 1-phosphate + UDP-glucose <=> UDP-alpha-D-galactose + D-Glucose 1-phosphate. UDP-glucose + alpha-D-Galactose 1-phosphate <=> D-Glucose 1-phosphate + UDP-alpha-D-galactose (R00955, EC 2.7.7.12). Catalysed by UDPglucose--hexose-1-phosphate uridylyltransferase: galT (CPFRC_04065).
4) UDP-alpha-D-galactose <=> UDP-glucose. UDP-glucose <=> UDP-alpha-D-galactose (R00291, EC 5.1.3.2). Catalysed by UDP-glucose 4-epimerase: galE (CPFRC_06150).

## Leucine biosynthesis, 2-oxoisovalerate => 2-oxoisocaproate (module M00432, complete in this genome)
1) 3-Methyl-2-oxobutanoic acid + Acetyl-CoA <=> alpha-Isopropylmalate. alpha-Isopropylmalate + CoA <=> Acetyl-CoA + 3-Methyl-2-oxobutanoic acid + H2O (R01213, EC 2.3.3.13). Catalysed by 2-isopropylmalate synthase: leuA (CPFRC_00825).
2) alpha-Isopropylmalate => (2R,3S)-3-Isopropylmalate. alpha-Isopropylmalate <=> 2-Isopropylmaleate + H2O (R03968, EC 4.2.1.33). Catalysed by 3-isopropylmalate/(R)-2-methylmalate dehydratase large subunit: leuC (CPFRC_04580); 3-isopropylmalate/(R)-2-methylmalate dehydratase small subunit: leuD (CPFRC_04585). Then: (2R,3S)-3-Isopropylmalate <=> 2-Isopropylmaleate + H2O (R04001, EC 4.2.1.33). Catalysed by 3-isopropylmalate/(R)-2-methylmalate dehydratase large subunit: leuC; 3-isopropylmalate/(R)-2-methylmalate dehydratase small subunit: leuD.
3) (2R,3S)-3-Isopropylmalate <=> 4-Methyl-2-oxopentanoate. (2R,3S)-3-Isopropylmalate + NAD+ <=> (2S)-2-Isopropyl-3-oxosuccinate + NADH + H+ (R04426, EC 1.1.1.85). Catalysed by 3-isopropylmalate dehydrogenase: CPFRC_04505. Then: 4-Methyl-2-oxopentanoate + CO2 <=> (2S)-2-Isopropyl-3-oxosuccinate (R01652). Non-enzymatic.

## dTDP-L-Rha biosynthesis, Glc-1P => dTDP-L-Rha (module M00793, complete in this genome)
1) D-Glucose 1-phosphate <=> dTDP-glucose. dTTP + D-Glucose 1-phosphate <=> Diphosphate + dTDP-glucose (R02328, EC 2.7.7.24). Catalysed by glucose-1-phosphate thymidylyltransferase: rfbA (CPFRC_01200).
2) dTDP-glucose <=> dTDP-4-oxo-6-deoxy-D-glucose. dTDP-glucose <=> dTDP-4-oxo-6-deoxy-D-glucose + H2O (R06513, EC 4.2.1.46). Catalysed by dTDP-glucose 4,6-dehydratase: rfbB (CPFRC_01210).
3) dTDP-4-oxo-6-deoxy-D-glucose <=> dTDP-4-dehydro-beta-L-rhamnose (R06514, EC 5.1.3.13). Catalysed by dTDP-4-dehydrorhamnose 3,5-epimerase/reductase: rfbD (CPFRC_01205).
4) dTDP-4-dehydro-beta-L-rhamnose <=> dTDP-L-rhamnose. dTDP-L-rhamnose + NADP+ <=> dTDP-4-dehydro-beta-L-rhamnose + NADPH + H+ (R02777, EC 1.1.1.133). Catalysed by dTDP-4-dehydrorhamnose 3,5-epimerase/reductase: rfbD.

## Lipoic acid biosynthesis, plants and bacteria, octanoyl-ACP => dihydrolipoyl-E2/H (module M00881, complete in this genome)
1) Octanoyl-[acp] <=> [Lipoyl-carrier protein E2]-N6-octanoyl-L-lysine. Octanoyl-[acp] + Lipoyl-carrier protein E2 <=> [Lipoyl-carrier protein E2]-N6-octanoyl-L-lysine + Acyl-carrier protein (R12427, EC 2.3.1.181). Catalysed by lipoyl(octanoyl) transferase: lipB (CPFRC_07260).
2) [Lipoyl-carrier protein E2]-N6-octanoyl-L-lysine <=> Enzyme N6-(dihydrolipoyl)lysine. [Lipoyl-carrier protein E2]-N6-octanoyl-L-lysine + [Fe-S] cluster scaffold protein carrying a [4Fe-4S]2+ cluster + 2 S-Adenosyl-L-methionine + 2 Reduced [2Fe-2S] ferredoxin + 8 H+ <=> Enzyme N6-(dihydrolipoyl)lysine + [Fe-S] cluster scaffold protein + 2 Hydrogen sulfide + 4 Fe2+ + 2 L-Methionine + 2 5'-Deoxyadenosine + 2 Oxidized [2Fe-2S] ferredoxin (R12423, EC 2.8.1.8). Catalysed by lipoyl synthase: lipA (CPFRC_07265).
3) From the substrate of step 1: Octanoyl-[acp] <=> [Glycine cleavage system H]-N6-octanoyl-L-lysine. Octanoyl-[acp] + Glycine cleavage system H <=> [Glycine cleavage system H]-N6-octanoyl-L-lysine + Acyl-carrier protein (R12428, EC 2.3.1.181). Catalysed by lipoyl(octanoyl) transferase: lipB.
4) [Glycine cleavage system H]-N6-octanoyl-L-lysine <=> Dihydrolipoylprotein. [Glycine cleavage system H]-N6-octanoyl-L-lysine + [Fe-S] cluster scaffold protein carrying a [4Fe-4S]2+ cluster + 2 S-Adenosyl-L-methionine + 2 Reduced [2Fe-2S] ferredoxin + 8 H+ <=> Dihydrolipoylprotein + [Fe-S] cluster scaffold protein + 2 Hydrogen sulfide + 4 Fe2+ + 2 L-Methionine + 2 5'-Deoxyadenosine + 2 Oxidized [2Fe-2S] ferredoxin (R12424, EC 2.8.1.8). Catalysed by lipoyl synthase: lipA.

## Serine biosynthesis, glycerate-3P => serine (module M00020, complete in this genome)
1) 3-Phospho-D-glycerate <=> 3-Phosphonooxypyruvate. 3-Phospho-D-glycerate + NAD+ <=> 3-Phosphonooxypyruvate + NADH + H+ (R01513, EC 1.1.1.95). Catalysed by D-3-phosphoglycerate dehydrogenase / 2-oxoglutarate reductase: CPFRC_04500.
2) 3-Phosphonooxypyruvate <=> O-Phospho-L-serine. O-Phospho-L-serine + 2-Oxoglutarate <=> 3-Phosphonooxypyruvate + L-Glutamate (R04173, EC 2.6.1.52). Catalysed by phosphoserine aminotransferase: serC (CPFRC_03045).
3) O-Phospho-L-serine <=> L-Serine. O-Phospho-L-serine + H2O <=> L-Serine + Orthophosphate (R00582, EC 3.1.3.3). Catalysed by phosphoserine phosphatase: serB (CPFRC_08390).

## C10-C20 isoprenoid biosynthesis, bacteria (module M00364, complete in this genome)
1) Dimethylallyl diphosphate + Isopentenyl diphosphate <=> Geranyl diphosphate. Dimethylallyl diphosphate + Isopentenyl diphosphate <=> Diphosphate + Geranyl diphosphate (R01658, EC 2.5.1.1). Catalysed by geranylgeranyl diphosphate synthase, type I: CPFRC_07100.
2) Geranyl diphosphate + Isopentenyl diphosphate <=> trans,trans-Farnesyl diphosphate. Geranyl diphosphate + Isopentenyl diphosphate <=> Diphosphate + trans,trans-Farnesyl diphosphate (R02003, EC 2.5.1.10). Catalysed by geranylgeranyl diphosphate synthase, type I: CPFRC_07100.
3) trans,trans-Farnesyl diphosphate + Isopentenyl diphosphate <=> Geranylgeranyl diphosphate. trans,trans-Farnesyl diphosphate + Isopentenyl diphosphate <=> Diphosphate + Geranylgeranyl diphosphate (R02061, EC 2.5.1.29). Catalysed by geranylgeranyl diphosphate synthase, type I: CPFRC_07100.

## Proline biosynthesis, glutamate => proline (module M00015, complete in this genome)
1) L-Glutamate <=> L-Glutamyl 5-phosphate. ATP + L-Glutamate <=> ADP + L-Glutamyl 5-phosphate (R00239, EC 2.7.2.11). Catalysed by glutamate 5-kinase: CPFRC_07975.
2) L-Glutamyl 5-phosphate <=> L-Glutamate 5-semialdehyde. L-Glutamate 5-semialdehyde + Orthophosphate + NADP+ <=> L-Glutamyl 5-phosphate + NADPH + H+ (R03313, EC 1.2.1.41). Catalysed by glutamate-5-semialdehyde dehydrogenase: CPFRC_07955.
3) L-Glutamate 5-semialdehyde <=> (S)-1-Pyrroline-5-carboxylate. L-Glutamate 5-semialdehyde <=> (S)-1-Pyrroline-5-carboxylate + H2O (R03314). Non-enzymatic.
4) (S)-1-Pyrroline-5-carboxylate <=> L-Proline. L-Proline + NADP+ <=> (S)-1-Pyrroline-5-carboxylate + NADPH + H+ (R01251, EC 1.5.1.2). Catalysed by pyrroline-5-carboxylate reductase: proC (CPFRC_01355).

## Propanoyl-CoA metabolism, propanoyl-CoA => succinyl-CoA (module M00741, complete in this genome)
1) Propanoyl-CoA <=> (S)-Methylmalonyl-CoA. ATP + Propanoyl-CoA + HCO3- <=> ADP + Orthophosphate + (S)-Methylmalonyl-CoA (R01859, EC 6.4.1.3). Catalysed by acetyl-CoA/propionyl-CoA/long-chain acyl-CoA carboxylase, biotin carboxylase, biotin carboxyl carrier protein: CPFRC_02420; propionyl-CoA/long-chain acyl-CoA carboxylase carboxyl transferase subunit: CPFRC_02465, CPFRC_02470; acyl-CoA carboxylase epsilon subunit: CPFRC_02460.
2) (S)-Methylmalonyl-CoA <=> (R)-Methylmalonyl-CoA. (R)-Methylmalonyl-CoA <=> (S)-Methylmalonyl-CoA (R02765, EC 5.1.99.1). Catalysed by methylmalonyl-CoA/ethylmalonyl-CoA epimerase: mce (CPFRC_04295).
3) (R)-Methylmalonyl-CoA <=> Succinyl-CoA (R00833, EC 5.4.99.2). Catalysed by methylmalonyl-CoA mutase: scpA (CPFRC_05380), CPFRC_05385.

## Betaine biosynthesis, choline => betaine (module M00555, complete in this genome)
1) Choline <=> Betaine aldehyde. Choline + Acceptor <=> Betaine aldehyde + Reduced acceptor (R01025, EC 1.1.99.1). Catalysed by choline dehydrogenase: betA (CPFRC_09035).
2) Betaine aldehyde <=> Betaine. Betaine aldehyde + NAD+ + H2O <=> Betaine + NADH + 2 H+ (R02565, EC 1.2.1.8). Catalysed by betaine-aldehyde dehydrogenase: CPFRC_09025. Alternatively: Betaine aldehyde + NADP+ + H2O <=> Betaine + NADPH + 2 H+ (R02566, EC 1.2.1.8). Catalysed by betaine-aldehyde dehydrogenase: CPFRC_09025.

## Arginine biosynthesis, ornithine => arginine (module M00844, complete in this genome)
1) Carbamoyl phosphate + L-Ornithine <=> L-Citrulline. Carbamoyl phosphate + L-Ornithine <=> Orthophosphate + L-Citrulline (R01398, EC 2.1.3.3). Catalysed by ornithine carbamoyltransferase: argF (CPFRC_04795).
2) L-Citrulline + L-Aspartate <=> N-(L-Arginino)succinate. ATP + L-Citrulline + L-Aspartate <=> AMP + Diphosphate + N-(L-Arginino)succinate (R01954, EC 6.3.4.5). Catalysed by argininosuccinate synthase: CPFRC_04805.
3) N-(L-Arginino)succinate <=> L-Arginine + Fumarate. N-(L-Arginino)succinate <=> Fumarate + L-Arginine (R01086, EC 4.3.2.1). Catalysed by argininosuccinate lyase: argH (CPFRC_04810).

## GDP-Man biosynthesis, Fru-6P => GDP-Man (module M01000, complete in this genome)
1) D-Fructose 6-phosphate <=> D-Mannose 6-phosphate. D-Mannose 6-phosphate <=> D-Fructose 6-phosphate (R00772, EC 5.3.1.8). Catalysed by mannose-6-phosphate isomerase: manA (CPFRC_02570).
2) D-Mannose 6-phosphate <=> D-Mannose 1-phosphate (R01818, EC 5.4.2.8). Catalysed by phosphomannomutase: CPFRC_00850, CPFRC_02390, CPFRC_02560.
3) D-Mannose 1-phosphate <=> GDP-mannose. GTP + D-Mannose 1-phosphate <=> Diphosphate + GDP-mannose (R00885, EC 2.7.7.13). Catalysed by mannose-1-phosphate guanylyltransferase: CPFRC_02535.

## Cysteine biosynthesis, serine => cysteine (module M00021, complete in this genome)
1) L-Serine <=> O-Acetyl-L-serine. L-Serine + Acetyl-CoA <=> O-Acetyl-L-serine + CoA (R00586, EC 2.3.1.30). Catalysed by serine O-acetyltransferase: cysE (CPFRC_08585).
2) O-Acetyl-L-serine + Hydrogen sulfide <=> L-Cysteine. O-Acetyl-L-serine + Hydrogen sulfide <=> L-Cysteine + Acetate (R00897, EC 2.5.1.47). Catalysed by cysteine synthase: cysK (CPFRC_08580).

## Phosphate acetyltransferase-acetate kinase pathway, acetyl-CoA => acetate (module M00579, complete in this genome)
1) Acetyl-CoA <=> Acetyl phosphate. Acetyl-CoA + Orthophosphate <=> CoA + Acetyl phosphate (R00230, EC 2.3.1.8). Catalysed by phosphate acetyltransferase: CPFRC_09280.
